A KEGG organism pathway
Organism: Enterobacter sp. HNDS-6 (Prokaryotes > Bacteria > Enterobacteria > Enterobacter)
Genes are placed on KEGG's reference pathway by orthology. The organism may not use every step.
Only part of this genome's gene assignments is listed here.

Reactions
  L-Glutamate => L-Glutamyl 5-phosphate. ATP + L-Glutamate <=> ADP + L-Glutamyl 5-phosphate (R00239, EC 2.7.2.11). Catalysed by glutamate 5-kinase: proB (ABFI50_13570).
  L-Glutamyl 5-phosphate => L-Glutamate 5-semialdehyde. L-Glutamate 5-semialdehyde + Orthophosphate + NADP+ <=> L-Glutamyl 5-phosphate + NADPH + H+ (R03313, EC 1.2.1.41). Catalysed by glutamate-5-semialdehyde dehydrogenase: proA (ABFI50_13575).

Name of this pathway: Carbapenem biosynthesis - Enterobacter sp. HNDS-6
KEGG pathway enth00332
Class: Metabolism > Biosynthesis of other secondary metabolites
